Monoterpenoid biosynthesis in Listeria monocytogenes serotype 1/2a str. 10-0813
Subsystem of 1196166.3 (emmamglass/PATHGENN), a genome-scale metabolic model of Listeria monocytogenes serotype 1/2a str. 10-0813. It holds 3 reactions and 1 gene.
The model file names no subsystems; reactions are grouped by the subsystem or pathway that their identifiers have in BiGG, VMH, KEGG or MetaCyc, so a group may be only a fragment of its pathway.

- NADPH + O2 + H+ + Limonene -> (-)-trans-Carveol + H2O + NADP in the cytosol. (-)-Limonene,NADPH:oxygen oxidoreductase (6-hydroxylating) (EC 1.14.13.48), encoded by ag:AAC25032.
- NADP + (-)-trans-Carveol <-> Carvol + NADPH + H+ in the cytosol. Carveol Dehydrogenase (EC 1.1.1.243), encoded by ag:AAC25032.
- NADPH + O2 + H+ + Limonene -> Perillyl alcohol + H2O + NADP in the cytosol. (-)-Limonene,NADPH:oxygen oxidoreductase (7-hydroxylating) (EC 1.14.13.49), encoded by ag:AAC25032.